Transport, Extracellular in an organism or community that the file does not name
Subsystem of B. Blattela germanica iCG238 (domvie/RobustQ), a genome-scale metabolic model of an organism or community that the file does not name. It holds 41 reactions and 4 genes.

1. acetate reversible transport via proton symport (ACt2r)
   Acetate [cytosol] + H+ [cytosol] <-> Acetate [extracellular space] + H+ [extracellular space]

2. _2-oxoglutarate reversible transport via symport (AKGt2r)
   2-Oxoglutarate [extracellular space] + H+ [extracellular space] <-> 2-Oxoglutarate [cytosol] + H+ [cytosol]

3. L-arginine transport via ABC system (ARGabc), EC 3.6.3.21
   arg-L [extracellular space] + ATP C10H12N5O13P3 [cytosol] + H2O [cytosol] -> ADP C10H12N5O10P2 [cytosol] + arg-L [cytosol] + H+ [cytosol] + Phosphate [cytosol]

4. L-asparagine reversible transport via proton symport (ASNt2r)
   asn-L [extracellular space] + H+ [extracellular space] <-> asn-L [cytosol] + H+ [cytosol]

5. L-aspartate transport in via proton symport (ASPt2)
   asp-L [extracellular space] + H+ [extracellular space] -> asp-L [cytosol] + H+ [cytosol]
   Genes: BLBBGE_358

6. CO2 transporter via diffusion (CO2t)
   CO2 [cytosol] <-> CO2 [extracellular space]

7. L-cysteine transport via ABC system (CYSabc), EC 3.6.3.21
   ATP C10H12N5O13P3 [cytosol] + cys-L [extracellular space] + H2O [cytosol] -> ADP C10H12N5O10P2 [cytosol] + cys-L [cytosol] + H+ [cytosol] + Phosphate [cytosol]

8. formate transport via diffusion (FORt)
   Formate [cytosol] <-> Formate [extracellular space]

9. D-fructose transport in via uniport (FRUt1r)
   D-Fructose [extracellular space] <-> D-Fructose [cytosol]
   Genes: BLBBGE_199

10. Fumarate transport via proton symport (2 H) (FUMt2_2)
   Fumarate [extracellular space] + 2 H+ [extracellular space] -> Fumarate [cytosol] + 2 H+ [cytosol]
   Genes: BLBBGE_358

11. L-glutamine transport via ABC system (GLNabc), EC 3.6.3.21
   ATP C10H12N5O13P3 [cytosol] + gln-L [extracellular space] + H2O [cytosol] -> ADP C10H12N5O10P2 [cytosol] + gln-L [cytosol] + H+ [cytosol] + Phosphate [cytosol]

12. L-glutamate transport via proton symport (GLUt2r)
   glu-L [extracellular space] + H+ [extracellular space] -> glu-L [cytosol] + H+ [cytosol]
   Genes: BLBBGE_358

13. Glyceraldehyde facilitated diffusion (GLYALDt)
   D-Glyceraldehyde [extracellular space] <-> D-Glyceraldehyde [cytosol]
   Genes: BLBBGE_460

14. glycolate transport via proton symport, reversible (GLYCLTt2r)
   Glycolate C2H3O3 [cytosol] + H+ [cytosol] <-> Glycolate C2H3O3 [extracellular space] + H+ [extracellular space]

15. glycerol transport via channel (GLYCt)
   Glycerol [extracellular space] <-> Glycerol [cytosol]
   Genes: BLBBGE_460

16. Glycine transport via diffusion (GLYt)
   Glycine [extracellular space] <-> Glycine [cytosol]
   Genes: BLBBGE_460

17. H2O transport via diffusion (H2Ot)
   H2O [extracellular space] <-> H2O [cytosol]

18. L-histidine transport via ABC system (HISabc), EC 3.6.3.21
   ATP C10H12N5O13P3 [cytosol] + H2O [cytosol] + his-L [extracellular space] -> ADP C10H12N5O10P2 [cytosol] + H+ [cytosol] + his-L [cytosol] + Phosphate [cytosol]

19. L-isoleucine transport via ABC system (ILEabc)
   ATP C10H12N5O13P3 [cytosol] + H2O [cytosol] + ile-L [extracellular space] -> ADP C10H12N5O10P2 [cytosol] + H+ [cytosol] + ile-L [cytosol] + Phosphate [cytosol]

20. L-leucine transport via ABC system (LEUabc)
   ATP C10H12N5O13P3 [cytosol] + H2O [cytosol] + leu-L [extracellular space] -> ADP C10H12N5O10P2 [cytosol] + H+ [cytosol] + leu-L [cytosol] + Phosphate [cytosol]

21. L-lysine transport via ABC system (LYSabc), EC 3.6.3.21
   ATP C10H12N5O13P3 [cytosol] + H2O [cytosol] + lys-L [extracellular space] -> ADP C10H12N5O10P2 [cytosol] + H+ [cytosol] + lys-L [cytosol] + Phosphate [cytosol]

22. Malate transport via proton symport (2 H) (MALt2_2)
   2 H+ [extracellular space] + mal-L [extracellular space] -> 2 H+ [cytosol] + mal-L [cytosol]
   Genes: BLBBGE_358

23. L-methionine transport via ABC system (METabc)
   ATP C10H12N5O13P3 [cytosol] + H2O [cytosol] + met-L [extracellular space] -> ADP C10H12N5O10P2 [cytosol] + H+ [cytosol] + met-L [cytosol] + Phosphate [cytosol]

24. Nicotinic acid uptake (NACUP)
   Nicotinate [extracellular space] -> Nicotinate [cytosol]

25. sodium proton antiporter (H:NA is 1:1) (NAt3_1)
   H+ [extracellular space] + Sodium [cytosol] <-> H+ [cytosol] + Sodium [extracellular space]

26. ammonia reversible transport (NH4t)
   Ammonium [extracellular space] <-> Ammonium [cytosol]

27. o2 transport (diffusion) (O2t)
   O2 [extracellular space] <-> O2 [cytosol]

28. L-phenylalanine reversible transport via proton symport (PHEt2r)
   H+ [extracellular space] + phe-L [extracellular space] <-> H+ [cytosol] + phe-L [cytosol]

29. phosphate transport in/out via three Na+ symporter (PIt7)
   3 Sodium [extracellular space] + Phosphate [extracellular space] <-> 3 Sodium [cytosol] + Phosphate [cytosol]
   Genes: BLBBGE_368

30. Pantothenate sodium symporter (PNTOt4)
   Sodium [extracellular space] + (R)-Pantothenate [extracellular space] -> Sodium [cytosol] + (R)-Pantothenate [cytosol]

31. L-proline reversible transport via proton symport (PROt2r)
   H+ [extracellular space] + pro-L [extracellular space] <-> H+ [cytosol] + pro-L [cytosol]

32. pyruvate reversible transport via proton symport (PYRt2r)
   H+ [extracellular space] + Pyruvate [extracellular space] <-> H+ [cytosol] + Pyruvate [cytosol]

33. L-serine via sodium symport (SERt4)
   Sodium [extracellular space] + ser-L [extracellular space] -> Sodium [cytosol] + ser-L [cytosol]

34. succinate transport via proton symport (2 H) (SUCCt2_2)
   2 H+ [extracellular space] + Succinate [extracellular space] -> 2 H+ [cytosol] + Succinate [cytosol]
   Genes: BLBBGE_358

35. sulfate transport via ABC system (SULabc), EC 3.6.3.25
   ATP C10H12N5O13P3 [cytosol] + H2O [cytosol] + Sulfate [extracellular space] -> ADP C10H12N5O10P2 [cytosol] + H+ [cytosol] + Phosphate [cytosol] + Sulfate [cytosol]

36. thiamine transport via ABC system (THMabc)
   ATP C10H12N5O13P3 [cytosol] + H2O [cytosol] + Thiamin [extracellular space] -> ADP C10H12N5O10P2 [cytosol] + H+ [cytosol] + Phosphate [cytosol] + Thiamin [cytosol]

37. L-threonine transport via ABC system (THRabc)
   ATP C10H12N5O13P3 [cytosol] + H2O [cytosol] + thr-L [extracellular space] -> ADP C10H12N5O10P2 [cytosol] + H+ [cytosol] + Phosphate [cytosol] + thr-L [cytosol]

38. L-tryptophan reversible transport via proton symport (TRPt2r)
   H+ [extracellular space] + trp-L [extracellular space] <-> H+ [cytosol] + trp-L [cytosol]

39. L-tyrosine reversible transport via proton symport (TYRt2r)
   H+ [extracellular space] + tyr-L [extracellular space] <-> H+ [cytosol] + tyr-L [cytosol]

40. Urea transport via facilitate diffusion (UREAt)
   Urea CH4N2O [extracellular space] <-> Urea CH4N2O [cytosol]
   Genes: BLBBGE_460

41. L-valine transport via ABC system (VALabc)
   ATP C10H12N5O13P3 [cytosol] + H2O [cytosol] + val-L [extracellular space] -> ADP C10H12N5O10P2 [cytosol] + H+ [cytosol] + Phosphate [cytosol] + val-L [cytosol]

Genes: BLBBGE_358, BLBBGE_199, BLBBGE_460, BLBBGE_368